One subsystem of 2014_05_20_model (marichards/methanococcus), a genome-scale metabolic model of an organism or community that the file does not name: 9 reactions and 8 genes.
The model file names no subsystems; reactions are grouped by the subsystem or pathway that their identifiers have in BiGG, VMH, KEGG or MetaCyc, so a group may be only a fragment of its pathway.

- Acetyl-CoA + H2O + 3-Methyl-2-oxobutanoate => H + CoA + 2-Isopropylmalate in the cytosol. 3-Carboxy-3-hydroxy-4-methylpentanoate 3-methyl-2-oxobutanoate-lyase (EC 2.3.3.13, 4.1.3.12), encoded by mmp1063.
- 2-Isopropylmalate <=> H2O + 2-Isopropylmaleate in the cytosol. 2-Isopropylmalate hydro-lyase (EC 4.2.1.33), encoded by mmp136 or mmp1149.
- 3-Isopropylmalate <=> H2O + 2-Isopropylmaleate in the cytosol. 3-Isopropylmalate hydro-lyase (EC 4.2.1.33), encoded by mmp01149 and mmp0136.
- 2_3-Dihydroxy-3-methylvalerate => H2O + 3MOP in the cytosol. (R)-2,3-Dihydroxy-3-methylpentanoate hydro-lyase (EC 4.2.1.9), encoded by mmp0318.
- NAD + 3-Isopropylmalate <=> H + NADH + 2-isopropyl-3-oxosuccinate in the cytosol. 3-Isopropylmalate:NAD+ oxidoreductase (EC 1.1.1.85), encoded by mmp0539.
- H + 2-isopropyl-3-oxosuccinate => CO2 + 4MOP in the cytosol. 2-Oxo-4-methyl-3-carboxypentanoate decarboxylation, no gene assigned.
- NADP + 2_3-Dihydroxy-3-methylvalerate <=> H + NADPH + R-3-Hydroxy-3-methyl-2-oxopentanoate in the cytosol. (R)-2,3-Dihydroxy-3-methylpentanoate:NADP+ oxidoreductase (EC 1.1.1.86), encoded by mmp0654.
- 2-Aceto-2-hydroxybutanoate <=> R-3-Hydroxy-3-methyl-2-oxopentanoate in the cytosol. (S)-2-Aceto-2-hydroxybutanoate:NADP+ oxidoreductase (isomerizing) (EC 1.1.1.86, 5.4.99.3), encoded by mmp0654.
- NADP + 2_3-Dihydroxy-isovalerate <=> H + NADPH + 2-Oxo-3-hydroxyisovalerate in the cytosol. (R)-2,3-Dihydroxy-3-methylbutanoate:NADP+ oxidoreductase (EC 1.1.1.86), encoded by mmp0654.

Genes: mmp1063, mmp0318, mmp0539, mmp0654, mmp136, mmp1149, mmp01149, mmp0136

Subsystem: Valine, leucine and isoleucine biosynthesis